Transport in Bartonella bacilliformis KC583
Subsystem of KBase model GCF_000015445.1, a genome-scale metabolic model of Bartonella bacilliformis KC583. It holds 41 reactions and 19 genes.
The model file names no subsystems; reactions are grouped by the subsystem or pathway that their identifiers have in BiGG, VMH, KEGG or MetaCyc, so a group may be only a fragment of its pathway.

reaction | equation | compartment | EC | gene rule | PMID
rxn05614_c0: L-methionine R-oxide transport via ABC system | H2O [cytosol] + ATP [cytosol] + L-methionine R-oxide [extracellular space] → ADP [cytosol] + Phosphate [cytosol] + H+ [cytosol] + L-methionine R-oxide [cytosol] | several | - | BARBAKC583_RS05345 and BARBAKC583_RS05355 | -
rxn05582_c0: glycine transport in/out via proton symport | Glycine [extracellular space] + H+ [extracellular space] ⇌ Glycine [cytosol] + H+ [cytosol] | several | 2.A.3.1.- | cycA | -
rxn05542_c0: oligopeptide-transporting ATPase | H2O [cytosol] + ATP [cytosol] + L-alanylglycine [extracellular space] → ADP [cytosol] + Phosphate [cytosol] + H+ [cytosol] + L-alanylglycine [cytosol] | several | 3.6.3.23, 3.A.1.5.- | BARBAKC583_RS04980 or BARBAKC583_RS05000 | -
rxn05545_c0: Dipeptide transport via ABC system (ala-thr) | H2O [cytosol] + ATP [cytosol] + ala-L-Thr-L [extracellular space] → ADP [cytosol] + Phosphate [cytosol] + H+ [cytosol] + ala-L-Thr-L [cytosol] | several | 3.A.1.5.- | BARBAKC583_RS04980 or BARBAKC583_RS05000 | -
rxn05541_c0: Dipeptide transport via ABC system (ala-glu) | H2O [cytosol] + ATP [cytosol] + ala-L-glu-L [extracellular space] → ADP [cytosol] + Phosphate [cytosol] + H+ [cytosol] + ala-L-glu-L [cytosol] | several | 3.A.1.5.- | BARBAKC583_RS04980 or BARBAKC583_RS05000 | -
rxn05539_c0: oligopeptide-transporting ATPase | H2O [cytosol] + ATP [cytosol] + Cys-Gly [extracellular space] → ADP [cytosol] + Phosphate [cytosol] + H+ [cytosol] + Cys-Gly [cytosol] | several | 3.6.3.23, 3.A.1.5.- | BARBAKC583_RS04980 or BARBAKC583_RS05000 | -
rxn05535_c0: oligopeptide-transporting ATPase | H2O [cytosol] + ATP [cytosol] + Gly-Met [extracellular space] → ADP [cytosol] + Phosphate [cytosol] + H+ [cytosol] + Gly-Met [cytosol] | several | 3.6.3.23, 3.A.1.5.- | BARBAKC583_RS04980 or BARBAKC583_RS05000 | -
rxn10113_c0: cytochrome oxidase bo3 (ubiquinol-8: 2.5 protons) | 0.5 O2 [cytosol] + 2.5 H+ [cytosol] + Ubiquinol-8 [cytosol] → H2O [cytosol] + 2.5 H+ [extracellular space] + Ubiquinone-8 [cytosol] | several | - | cyoA or BARBAKC583_RS06200 or cyoD or cyoB or sdhC | -
rxn05533_c0: oligopeptide-transporting ATPase | H2O [cytosol] + ATP [cytosol] + ala-L-asp-L [extracellular space] → ADP [cytosol] + Phosphate [cytosol] + H+ [cytosol] + ala-L-asp-L [cytosol] | several | 3.6.3.23, 3.A.1.5.- | BARBAKC583_RS04980 or BARBAKC583_RS05000 | -
rxn12850_c0: Gly-Phe ABC transporters | H2O [cytosol] + ATP [cytosol] + Gly-Phe [extracellular space] → ADP [cytosol] + Phosphate [cytosol] + H+ [cytosol] + Gly-Phe [cytosol] | several | 3.A.1.5.- | BARBAKC583_RS04980 or BARBAKC583_RS05000 | -
rxn05649_c0: D-serine transport via proton symport | H+ [extracellular space] + D-Serine [extracellular space] ⇌ H+ [cytosol] + D-Serine [cytosol] | several | 2.A.3.1.- | cycA | -
rxn05307_c0: SERt2 | L-Serine [extracellular space] + H+ [extracellular space] ⇌ L-Serine [cytosol] + H+ [cytosol] | several | 2.A.42.-.- | cycA | -
rxn12848_c0: Gly-Cys ABC transporters | H2O [cytosol] + ATP [cytosol] + Gly-Cys [extracellular space] → ADP [cytosol] + Phosphate [cytosol] + H+ [cytosol] + Gly-Cys [cytosol] | several | 3.A.1.5.- | BARBAKC583_RS04980 or BARBAKC583_RS05000 | -
rxn05547_c0: oligopeptide-transporting ATPase | H2O [cytosol] + ATP [cytosol] + Gly-Gln [extracellular space] → ADP [cytosol] + Phosphate [cytosol] + H+ [cytosol] + Gly-Gln [cytosol] | several | 3.6.3.23, 3.A.1.5.- | BARBAKC583_RS04980 or BARBAKC583_RS05000 | -
rxn05494_c0: D-alanine transport via proton symport | H+ [extracellular space] + D-Alanine [extracellular space] ⇌ H+ [cytosol] + D-Alanine [cytosol] | several | 2.A.3.1.- | cycA or cycA | -
rxn10571_c0: Mg2+-importing ATPase | H2O [cytosol] + ATP [cytosol] + Mg [extracellular space] → ADP [cytosol] + Phosphate [cytosol] + H+ [cytosol] + Mg [cytosol] | several | 3.6.3.2, 7.2.2.m | - | -
rxn05663_c0: L-tryptophan transport in via proton symport | L-Tryptophan [extracellular space] + H+ [extracellular space] ⇌ L-Tryptophan [cytosol] + H+ [cytosol] | several | 2.A.3.1.- | BARBAKC583_RS05835 and BARBAKC583_RS05815 | -
rxn12851_c0: Gly-Try ABC transporters | H2O [cytosol] + ATP [cytosol] + Gly-Tyr [extracellular space] → ADP [cytosol] + Phosphate [cytosol] + H+ [cytosol] + Gly-Tyr [cytosol] | several | 3.A.1.5.- | BARBAKC583_RS04980 or BARBAKC583_RS05000 | -
rxn05209_c0: Proton sodium antiport | H+ [cytosol] + Na+ [extracellular space] ⇌ H+ [extracellular space] + Na+ [cytosol] | several | - | nhaA | -
rxn05613_c0: L-methionine S-oxide transport via ABC system | H2O [cytosol] + ATP [cytosol] + L-Methionine S-oxide [extracellular space] → ADP [cytosol] + Phosphate [cytosol] + H+ [cytosol] + L-Methionine S-oxide [cytosol] | several | - | BARBAKC583_RS05355 and BARBAKC583_RS05345 | -
rxn05493_c0: Transport of a-ketoglutarate, extracellular | 2-Oxoglutarate [extracellular space] + H+ [extracellular space] ⇌ 2-Oxoglutarate [cytosol] + H+ [cytosol] | several | 2.A.1.6.- | BARBAKC583_RS04485 | -
rxn05544_c0: oligopeptide-transporting ATPase | H2O [cytosol] + ATP [cytosol] + Ala-Leu [extracellular space] → ADP [cytosol] + Phosphate [cytosol] + H+ [cytosol] + Ala-Leu [cytosol] | several | 3.6.3.23, 3.A.1.5.- | BARBAKC583_RS04980 or BARBAKC583_RS05000 | -
rxn05537_c0: oligopeptide-transporting ATPase | H2O [cytosol] + ATP [cytosol] + gly-asp-L [extracellular space] → ADP [cytosol] + Phosphate [cytosol] + H+ [cytosol] + gly-asp-L [cytosol] | several | 3.6.3.23 | BARBAKC583_RS04980 or BARBAKC583_RS05000 | -
rxn05538_c0: Dipeptide transport via ABC system (gly-pro-L) | H2O [cytosol] + ATP [cytosol] + gly-pro-L [extracellular space] → ADP [cytosol] + Phosphate [cytosol] + H+ [cytosol] + gly-pro-L [cytosol] | several | 3.A.1.5.- | BARBAKC583_RS04980 or BARBAKC583_RS05000 | -
rxn12849_c0: Gly-Leu ABC transporters | H2O [cytosol] + ATP [cytosol] + Gly-Leu [extracellular space] → ADP [cytosol] + Phosphate [cytosol] + H+ [cytosol] + Gly-Leu [cytosol] | several | 3.A.1.5.- | BARBAKC583_RS04980 or BARBAKC583_RS05000 | -
rxn05301_c0: TYRt6 | H+ [extracellular space] + L-Tyrosine [extracellular space] ⇌ H+ [cytosol] + L-Tyrosine [cytosol] | several | 2.A.3.1.- | BARBAKC583_RS05835 and BARBAKC583_RS05815 | -
rxn05223_c0: Biotin ABC transporter | H2O [cytosol] + ATP [cytosol] + BIOT [extracellular space] → ADP [cytosol] + Phosphate [cytosol] + H+ [cytosol] + BIOT [cytosol] | several | - | BARBAKC583_RS05820 | -
rxn05149_c0: ABC-type manganese permease complex | H2O [cytosol] + ATP [cytosol] + Mn2+ [extracellular space] → ADP [cytosol] + Phosphate [cytosol] + Mn2+ [cytosol] + H+ [cytosol] | several | 3.6.3.35, 3.A.1.15.-, 7.2.2.c | BARBAKC583_RS06370 and BARBAKC583_RS06380 and BARBAKC583_RS06375 and BARBAKC583_RS06365 | -
rxn05468_c0: O2 transport via diffusion | O2 [extracellular space] ⇌ O2 [cytosol] | several | - | - | -
rxn05534_c0: Dipeptide transport via ABC system (gly-glu) | H2O [cytosol] + ATP [cytosol] + gly-glu-L [extracellular space] → ADP [cytosol] + Phosphate [cytosol] + H+ [cytosol] + gly-glu-L [cytosol] | several | - | BARBAKC583_RS04980 or BARBAKC583_RS05000 | -
rxn05540_c0: oligopeptide-transporting ATPase | H2O [cytosol] + ATP [cytosol] + Ala-Gln [extracellular space] → ADP [cytosol] + Phosphate [cytosol] + H+ [cytosol] + Ala-Gln [cytosol] | several | 3.6.3.23, 3.A.1.5.- | BARBAKC583_RS04980 or BARBAKC583_RS05000 | -
rxn05536_c0: Dipeptide transport via ABC system (met-ala) | H2O [cytosol] + ATP [cytosol] + met-L-ala-L [extracellular space] → ADP [cytosol] + Phosphate [cytosol] + H+ [cytosol] + met-L-ala-L [cytosol] | several | 3.A.1.5.- | BARBAKC583_RS04980 or BARBAKC583_RS05000 | -
rxn05546_c0: Dipeptide transport via ABC system (gly-asn) | H2O [cytosol] + ATP [cytosol] + gly-asn-L [extracellular space] → ADP [cytosol] + Phosphate [cytosol] + H+ [cytosol] + gly-asn-L [cytosol] | several | 3.A.1.5.- | BARBAKC583_RS04980 or BARBAKC583_RS05000 | -
rxn05543_c0: oligopeptide-transporting ATPase | H2O [cytosol] + ATP [cytosol] + Ala-His [extracellular space] → ADP [cytosol] + Phosphate [cytosol] + H+ [cytosol] + Ala-His [cytosol] | several | 3.6.3.23, 3.A.1.5.- | BARBAKC583_RS04980 or BARBAKC583_RS05000 | -
rxn05306_c0: PHEt6 | L-Phenylalanine [extracellular space] + H+ [extracellular space] ⇌ L-Phenylalanine [cytosol] + H+ [cytosol] | several | 2.A.3.1.- | BARBAKC583_RS05835 and BARBAKC583_RS05815 | -
rxn05467_c0: CO2 transporter via diffusion | CO2 [extracellular space] ⇌ CO2 [cytosol] | several | - | - | -
rxn10473_c0: chlorideion transport out via diffusion | Cl- [extracellular space] → Cl- [cytosol] | several | - | - | -
rxn10868_c0: ammonium transport out via K+ antiport | NH3 [extracellular space] + K+ [cytosol] → NH3 [cytosol] + K+ [extracellular space] | several | - | - | -
rxn10481_c0: Copper transport via ABC system | H2O [cytosol] + ATP [cytosol] + Cu2+ [extracellular space] → ADP [cytosol] + Phosphate [cytosol] + Cu2+ [cytosol] + H+ [cytosol] | several | - | - | -
rxn10474_c0: cobalt transport in/out via permease (no H+) | Co2+ [extracellular space] → Co2+ [cytosol] | several | - | - | -
rxn05651_c0: sulfate transport in via proton symport | Sulfate [extracellular space] + H+ [extracellular space] → Sulfate [cytosol] + H+ [cytosol] | several | 2.A.53.-.- | - | -